A KEGG organism pathway
Organism: Candidate division SR1 bacterium Aalborg_AAW-1 (Prokaryotes > Bacteria > Bacteria incertae sedis > unclassified Absconditabacteria)
Derived from the reference map by orthology, which does not show that the pathway is active here.
Only part of this genome's gene assignments is listed here.

Reactions
* Pyruvate => Phosphoenolpyruvate. ATP + Pyruvate + H2O <=> AMP + Phosphoenolpyruvate + Orthophosphate (R00199, EC 2.7.9.2). Catalysed by pyruvate, water dikinase: ppsA (XF24_00730).
* 3-Phospho-D-glycerate <=> 2-Phospho-D-glycerate. 2-Phospho-D-glycerate <=> 3-Phospho-D-glycerate (R01518, EC 5.4.2.12). Catalysed by 2,3-bisphosphoglycerate-independent phosphoglycerate mutase: gpmI (XF24_00462).
* 2-Phospho-D-glycerate <=> Phosphoenolpyruvate. 2-Phospho-D-glycerate <=> Phosphoenolpyruvate + H2O (R00658, EC 4.2.1.11). Catalysed by enolase 1/2/3: eno (XF24_00463).
* Phosphoenolpyruvate => Pyruvate. ATP + Pyruvate <=> ADP + Phosphoenolpyruvate (R00200, EC 2.7.1.40). Catalysed by pyruvate kinase: XF24_00169.
* Glycine => L-Serine. 5,10-Methylenetetrahydrofolate + Glycine + H2O <=> Tetrahydrofolate + L-Serine (R00945, EC 2.1.2.1). Catalysed by glycine hydroxymethyltransferase: glyA (XF24_00596).
* 10-Formyltetrahydrofolate => 5,10-Methenyltetrahydrofolate. 5,10-Methenyltetrahydrofolate + H2O <=> 10-Formyltetrahydrofolate + H+ (R01655, EC 3.5.4.9). Catalysed by methylenetetrahydrofolate dehydrogenase (NADP+) / methenyltetrahydrofolate cyclohydrolase: folD (XF24_00781).
* 5,10-Methenyltetrahydrofolate => 5,10-Methylenetetrahydrofolate. 5,10-Methylenetetrahydrofolate + NADP+ <=> 5,10-Methenyltetrahydrofolate + NADPH (R01220, EC 1.5.1.5). Catalysed by methylenetetrahydrofolate dehydrogenase (NADP+) / methenyltetrahydrofolate cyclohydrolase: folD.
* O-Phospho-L-serine => L-Serine. O-Phospho-L-serine + H2O <=> L-Serine + Orthophosphate (R00582, EC 3.1.3.3). Catalysed by phosphoserine phosphatase: pspB (XF24_00723).
* (S)-Malate => Oxaloacetate. (S)-Malate + Quinone <=> Oxaloacetate + Hydroquinone (R00361, EC 1.1.5.4). Catalysed by malate dehydrogenase (quinone): mqo (XF24_00064).

This pathway is Carbon metabolism - Candidate division SR1 bacterium Aalborg_AAW-1.
KEGG pathway srg01200
Class: Pathway map

Carbon metabolism is the most basic aspect of life. This map presents an overall view of central carbon metabolism, where the number of carbons is shown for each compound denoted by a circle, excluding a cofactor (CoA, CoM, THF, or THMPT) that is replaced by an asterisk. The map contains carbon utilization pathways of glycolysis (map00010), pentose phosphate pathway (map00030), and citrate cycle (map00020), and six known carbon fixation pathways (map00710 and map00720) as well as some pathways of methane metabolism (map00680). The six carbon fixation pathways are: (1) reductive pentose phosphate cycle (Calvin cycle) in plants and cyanobacteria that perform oxygenic photosynthesis, (2) reductive citrate cycle in photosynthetic green sulfur bacteria and some chemolithoautotrophs, (3) 3-hydroxypropionate bi-cycle in photosynthetic green nonsulfur bacteria, two variants of 4-hydroxybutyrate pathways in Crenarchaeota called (4) hydroxypropionate-hydroxybutyrate cycle and (5) dicarboxylate-hydroxybutyrate cycle, and (6) reductive acetyl-CoA pathway in methanogenic bacteria.
